Glycerolipid metabolism in Clostridium perfringens
Subsystem of 1502.0 (lanl/friendlyNets), a genome-scale metabolic model of Clostridium perfringens. It holds 7 reactions and 10 genes.
The model file names no subsystems; reactions are grouped by the subsystem or pathway that their identifiers have in BiGG, VMH, KEGG or MetaCyc, so a group may be only a fragment of its pathway.

1. glycerol:NAD+ 2-oxidoreductase, EC 1.1.1.6
   NAD + Glycerol <-> Glycerone + NADH + H+  (cytosol)
   Genes: I6G60_RS00990 [WP_003448555.1]

2. ATP:glycerone phosphotransferase, EC 2.7.1.29
   ATP + Glycerone -> ADP + H+ + Glycerone-phosphate  (cytosol)
   Genes: WP_011590054.1

3. glycerol hydro-lyase (3-hydroxypropanal-forming), EC 4.2.1.30
   Glycerol -> 3-Hydroxypropanal + H2O  (cytosol)
   Genes: I6G60_RS10795 [WP_003451972.1] or I6G60_RS10790 [WP_003451918.1] or WP_057231337.1

4. propane-1,3-diol:NAD+ 1-oxidoreductase, EC 1.1.1.202
   1,3-Propanediol + NAD <-> NADH + H+ + 3-Hydroxypropanal  (cytosol)
   Genes: dhaT [WP_003451991.1]

5. ATP:glycerol 3-phosphotransferase, EC 2.7.1.30
   ATP + Glycerol -> ADP + H+ + Glycerol-3-phosphate  (cytosol)
   Genes: glpK [WP_003456800.1]

6. Glycerol:NAD+ oxidoreductase, EC 1.1.1.-, 1.1.1.1, 1.1.1.21
   NAD + Glycerol <-> NADH + H+ + D-Glyceraldehyde  (cytosol)
   Genes: adhE [WP_003450602.1] or yiaY [WP_003455491.1]

7. D-Glyceraldehyde:NAD+ oxidoreductase, EC 1.2.1.3
   H2O + NAD + D-Glyceraldehyde -> NADH + 2 H+ + Glycerate  (cytosol)
   Genes: WP_057232132.1